Butanoate metabolism in Escherichia coli 10 0833
Subsystem of AGORA2 Escherichia coli 10 0833, a genome-scale metabolic model of Escherichia coli 10 0833, version 2.01. It holds 8 reactions and 7 genes.

1. (S)-3-Hydroxybutanoyl-coa[c] 3-epimerase, EC 5.1.2.3
   (S)-3-hydroxybutanoyl-CoA(4-) <-> (R)-3-hydroxybutanoyl-CoA(4-)  (cytosol)
   Genes: (BD51_RS02050 or BD51_RS10380) or (BD51_RS10380 or BD51_RS02050)
   MetaNetX MNXR6494

2. Acetyl-CoA:acetoacetyl-CoA transferase, reversible, EC 2.8.3.8
   Acetoacetyl-CoA + Acetate <-> Acetoacetate + Acetyl-CoA  (cytosol)
   Genes: BD51_RS14510 and BD51_RS14510
   MetaNetX MNXR340

3. Acetyl-CoA:butyrate-CoA transferase, reversible, EC 2.8.3.8
   Acetate + Butanoyl-CoA <-> Acetyl-CoA + Butyrate  (cytosol)
   Genes: BD51_RS14510 and BD51_RS14510
   MetaNetX MNXR980

4. glutaryl-CoA dehydrogenase, EC 1.3.8.6
   FAD + glutaryl-CoA(5-) + H+ -> crotonoyl-CoA(4-) + CO2 + FADH2  (cytosol)
   MetaNetX MNXR83034

5. acyl-CoA dehydrogenase (butanoyl-CoA), EC 1.3.8.1
   crotonoyl-CoA(4-) + H+ + NADH <-> Butanoyl-CoA + NAD+  (cytosol)
   Genes: BD51_RS23290
   MetaNetX MNXR410

6. malate decarboxylating oxidoreductase (decarboxylating), EC 1.1.1.83
   D-Malate + NAD+ -> CO2 + NADH + Pyruvate  (cytosol)
   Genes: BD51_RS13970 and BD51_RS13970
   MetaNetX MNXR3382

7. succinate-semialdehyde dehydrogenase (NAD), reversible, EC 1.2.1.16, 1.2.1.24
   H2O + NAD+ + Succinic semialdehyde <-> 2 H+ + NADH + Succinate  (cytosol)
   Genes: BD51_RS15575
   MetaNetX MNXR4909

8. succinate-semialdehyde dehydrogenase (NADP), reversible, EC 1.2.1.16
   H2O + NADP+ + Succinic semialdehyde <-> 2 H+ + NADPH + Succinate  (cytosol)
   Genes: BD51_RS08315
   MetaNetX MNXR4910

Genes: BD51_RS02050, BD51_RS10380, BD51_RS14510, BD51_RS23290, BD51_RS13970, BD51_RS15575, BD51_RS08315